Pathway: Pyrimidine metabolism - Alteromonas mediterranea MED64
KEGG pathway amag00240
Organism: Alteromonas mediterranea MED64 (Prokaryotes > Bacteria > other Gammaproteobacteria > Alteromonas)
Derived from the reference map by orthology, which does not show that the pathway is active here.
Class: Metabolism > Nucleotide metabolism

## Pyrimidine ribonucleotide biosynthesis, UMP => UDP/UTP,CDP/CTP (module M00052, complete in this genome)
(1) UMP <=> UDP. ATP + UMP <=> ADP + UDP (R00158, EC 2.7.4.22). Catalysed by uridylate kinase: pyrH (I533_04570).
(2) UDP <=> UTP. ATP + UDP <=> ADP + UTP (R00156, EC 2.7.4.6). Catalysed by nucleoside-diphosphate kinase: I533_12980.
(3) UTP => CTP. ATP + UTP + Ammonia <=> ADP + Orthophosphate + CTP (R00571, EC 6.3.4.2). Catalysed by CTP synthase: pyrG (I533_04310). Alternatively: ATP + UTP + L-Glutamine + H2O <=> ADP + Orthophosphate + CTP + L-Glutamate (R00573, EC 6.3.4.2). Catalysed by CTP synthase: pyrG.
(4) CTP <=> CDP. ATP + CDP <=> ADP + CTP (R00570, EC 2.7.4.6). Catalysed by nucleoside-diphosphate kinase: I533_12980.

## Pyrimidine degradation, uracil => 3-hydroxypropanoate (module M00939, complete in this genome)
(1) Uracil => (Z)-3-Ureidoacrylate peracid. Uracil + Reduced FMN + Oxygen <=> (Z)-3-Ureidoacrylate peracid + FMN (R09936, EC 1.14.99.46). Catalysed by pyrimidine oxygenase: I533_16145; flavin reductase: I533_16120.
(2) (Z)-3-Ureidoacrylate peracid => (Z)-3-Peroxyaminoacrylate. (Z)-3-Ureidoacrylate peracid + H2O <=> (Z)-3-Peroxyaminoacrylate + Carbamate (R09947, EC 3.5.1.110). Catalysed by ureidoacrylate peracid hydrolase: I533_16140.
(3) (Z)-3-Peroxyaminoacrylate <=> Aminoacrylate (R09982). Catalysed by aminoacrylate peracid reductase: I533_16135.
(4) Aminoacrylate => 3-Oxopropanoate. Aminoacrylate + H2O <=> 3-Oxopropanoate + Ammonia (R09983, EC 3.5.1.-). Catalysed by aminoacrylate hydrolase: I533_16130.
(5) 3-Oxopropanoate => 3-Hydroxypropanoate. 3-Hydroxypropanoate + NADP+ <=> 3-Oxopropanoate + NADPH + H+ (R09289, EC 1.1.1.-). Catalysed by 3-hydroxypropanoate dehydrogenase: I533_16125.

## Deoxyribonucleotide biosynthesis, ADP/GDP/CDP/UDP => dATP/dGTP/dCTP/dUTP (module M00053, complete in this genome)
(1) ADP => dADP. dADP + Thioredoxin disulfide + H2O <=> Thioredoxin + ADP (R02017, EC 1.17.4.1). Catalysed by ribonucleoside-diphosphate reductase alpha chain: I533_10445; ribonucleoside-diphosphate reductase beta chain: nrdB (I533_10450).
(2) dADP => dATP. ATP + dADP <=> ADP + dATP (R01137, EC 2.7.4.6). Catalysed by nucleoside-diphosphate kinase: I533_12980.
(3) New starting compound: GDP => dGDP. dGDP + Thioredoxin disulfide + H2O <=> GDP + Thioredoxin (R02019, EC 1.17.4.1). Catalysed by ribonucleoside-diphosphate reductase alpha chain: I533_10445; ribonucleoside-diphosphate reductase beta chain: nrdB.
(4) dGDP => dGTP. ATP + dGDP <=> ADP + dGTP (R01857, EC 2.7.4.6). Catalysed by nucleoside-diphosphate kinase: I533_12980.
(5) New starting compound: CDP => dCDP. dCDP + Thioredoxin disulfide + H2O <=> Thioredoxin + CDP (R02024, EC 1.17.4.1). Catalysed by ribonucleoside-diphosphate reductase alpha chain: I533_10445; ribonucleoside-diphosphate reductase beta chain: nrdB.
(6) dCDP <=> dCTP. ATP + dCDP <=> ADP + dCTP (R02326, EC 2.7.4.6). Catalysed by nucleoside-diphosphate kinase: I533_12980.
(7) New starting compound: UDP => dUDP. dUDP + Thioredoxin disulfide + H2O <=> Thioredoxin + UDP (R02018, EC 1.17.4.1). Catalysed by ribonucleoside-diphosphate reductase alpha chain: I533_10445; ribonucleoside-diphosphate reductase beta chain: nrdB.
(8) dUDP <=> dUTP. ATP + dUDP <=> ADP + dUTP (R02331, EC 2.7.4.6). Catalysed by nucleoside-diphosphate kinase: I533_12980.

## De novo pyrimidine biosynthesis, glutamine (+ PRPP) => UMP (module M00051, partly present)
(1) L-Glutamine => Carbamoyl phosphate. 2 ATP + L-Glutamine + HCO3- + H2O <=> 2 ADP + Orthophosphate + L-Glutamate + Carbamoyl phosphate (R00575, EC 6.3.5.5). Catalysed by carbamoyl-phosphate synthase large subunit: carB (I533_07085); carbamoyl-phosphate synthase small subunit: I533_07080.
(2) Carbamoyl phosphate => N-Carbamoyl-L-aspartate. Carbamoyl phosphate + L-Aspartate <=> Orthophosphate + N-Carbamoyl-L-aspartate (R01397, EC 2.1.3.2). Catalysed by aspartate carbamoyltransferase catalytic subunit: I533_02110.
(3) N-Carbamoyl-L-aspartate <=> (S)-Dihydroorotate. (S)-Dihydroorotate + H2O <=> N-Carbamoyl-L-aspartate (R01993, EC 3.5.2.3). Catalysed by dihydroorotase: I533_17490.
(4) (S)-Dihydroorotate <=> Orotate. (S)-Dihydroorotate + Quinone <=> Orotate + Hydroquinone (R01868, EC 1.3.5.2). Catalysed by dihydroorotate dehydrogenase: I533_09975.
(5) Orotate + 5-Phospho-alpha-D-ribose 1-diphosphate <=> Orotidine 5'-phosphate. Orotidine 5'-phosphate + Diphosphate <=> Orotate + 5-Phospho-alpha-D-ribose 1-diphosphate (R01870, EC 2.4.2.10). Catalysed by orotate phosphoribosyltransferase: pyrE (I533_19020).
(6) Orotidine 5'-phosphate => UMP. Orotidine 5'-phosphate <=> UMP + CO2 (R00965, EC 4.1.1.23). Catalysed by orotidine-5'-phosphate decarboxylase: I533_10390.

## Pyrimidine deoxyribonucleotide biosynthesis, UDP => dTTP (module M00938, partly present)
(1) UDP => dUDP. Reaction R02018 (I533_10445, nrdB), as in step 7 of module M00053.
(2) dUDP <=> dUTP. Reaction R02331 (I533_12980), as in step 8 of module M00053.
(3) dUTP => dUMP. Reaction R02100. No gene is listed for this step.
(4) dUMP => dTMP. dUMP + 5,10-Methylenetetrahydrofolate <=> Dihydrofolate + dTMP (R02101, EC 2.1.1.45). Catalysed by thymidylate synthase: I533_02955.
(5) dTMP => dTDP. ATP + dTMP <=> ADP + dTDP (R02094, EC 2.7.4.9). Catalysed by dTMP kinase: tmk (I533_08350).
(6) dTDP <=> dTTP. ATP + dTDP <=> ADP + dTTP (R02093, EC 2.7.4.6). Catalysed by nucleoside-diphosphate kinase: I533_12980.

## Further reactions
Uracil => UMP. UMP + Diphosphate <=> Uracil + 5-Phospho-alpha-D-ribose 1-diphosphate (R00966, EC 2.4.2.9). Catalysed by uracil phosphoribosyltransferase: I533_13500.
Uridine => UMP. ATP + Uridine <=> ADP + UMP (R00964, EC 2.7.1.48). Catalysed by uridine kinase: I533_16310.
UMP => Uracil. UMP + H2O <=> Uracil + D-Ribose 5-phosphate (R12955, EC 3.2.2.10). Catalysed by pyrimidine/purine-5'-nucleotide nucleosidase: I533_04485.
Uridine => UMP. UTP + Uridine <=> UDP + UMP (R00967). Catalysed by uridine kinase: I533_16310.
Uridine => UMP. GTP + Uridine <=> GDP + UMP (R00968, EC 2.7.1.48). Catalysed by uridine kinase: I533_16310.
Uridine => UMP. ITP + Uridine <=> IDP + UMP (R00970). Catalysed by uridine kinase: I533_16310.
Uridine <=> Uracil. Uridine + Orthophosphate <=> Uracil + alpha-D-Ribose 1-phosphate (R01876, EC 2.4.2.2). Catalysed by purine/pyrimidine-nucleoside phosphorylase: I533_05110.
Uridine => UMP. dGTP + Uridine <=> dGDP + UMP (R01880). Catalysed by uridine kinase: I533_16310.
Uridine => UMP. dTTP + Uridine <=> dTDP + UMP (R02097). Catalysed by uridine kinase: I533_16310.
Uridine => UMP. dCTP + Uridine <=> dCDP + UMP (R02327). Catalysed by uridine kinase: I533_16310.
Uridine => UMP. dUTP + Uridine <=> dUDP + UMP (R02332). Catalysed by uridine kinase: I533_16310.
dUMP => dUDP. ATP + dUMP <=> ADP + dUDP (R02098, EC 2.7.4.9). Catalysed by dTMP kinase: tmk.
dUMP => Deoxyuridine. dUMP + H2O <=> Deoxyuridine + Orthophosphate (R02102, EC 3.1.3.89). Catalysed by 5'-deoxynucleotidase: I533_10985, I533_11045, I533_11390.
Deoxyuridine => dUMP. ATP + Deoxyuridine <=> ADP + dUMP (R02099, EC 2.7.1.21). Catalysed by thymidine kinase: I533_13485.
dTMP => Thymidine. dTMP + H2O <=> Thymidine + Orthophosphate (R01569, EC 3.1.3.89). Catalysed by 5'-deoxynucleotidase: I533_10985, I533_11045, I533_11390.
Thymidine => dTMP. ATP + Thymidine <=> ADP + dTMP (R01567, EC 2.7.1.21). Catalysed by thymidine kinase: I533_13485.
dTMP => Thymine. dTMP + H2O <=> Thymine + 2-Deoxy-D-ribose 1-phosphate (R12956, EC 3.2.2.10). Catalysed by pyrimidine/purine-5'-nucleotide nucleosidase: I533_04485.
Thymidine <=> Thymine + 2-Deoxy-D-ribose 1-phosphate. Thymidine + Orthophosphate <=> Thymine + 2-Deoxy-D-ribose 1-phosphate (R01570, EC 2.4.2.2). Catalysed by purine/pyrimidine-nucleoside phosphorylase: I533_05110.
dTTP => dTMP. dTTP + H2O <=> dTMP + Diphosphate (R11323, EC 3.6.1.9, 3.6.1.-). Catalysed by nucleoside triphosphate diphosphatase: I533_03585; nucleoside triphosphate pyrophosphatase: I533_01215.
Ureidoacrylate => Aminoacrylate + Carbamate. Ureidoacrylate + H2O <=> Aminoacrylate + Carbamate (R09980, EC 3.5.1.110). Catalysed by ureidoacrylate peracid hydrolase: I533_16140.
UTP => UMP. UTP + H2O <=> UMP + Diphosphate (R00662, EC 3.6.1.9, 3.6.1.-). Catalysed by nucleoside triphosphate diphosphatase: I533_03585; nucleoside triphosphate pyrophosphatase: I533_01215; UTP pyrophosphatase: I533_06670.
CTP => CMP. CTP + H2O <=> CMP + Diphosphate (R00515, EC 3.6.1.9, 3.6.1.-). Catalysed by nucleoside triphosphate diphosphatase: I533_03585; nucleoside triphosphate pyrophosphatase: I533_01215.
CMP => Cytosine. CMP + H2O <=> Cytosine + D-Ribose 5-phosphate (R00510, EC 3.2.2.10). Catalysed by pyrimidine/purine-5'-nucleotide nucleosidase: I533_04485.
Cytosine <=> Cytidine. Cytidine + Orthophosphate <=> Cytosine + alpha-D-Ribose 1-phosphate (R02296, EC 2.4.2.2). Catalysed by purine/pyrimidine-nucleoside phosphorylase: I533_05110.
Cytidine => CMP. ATP + Cytidine <=> ADP + CMP (R00513, EC 2.7.1.48). Catalysed by uridine kinase: I533_16310.
Cytidine => CMP. UTP + Cytidine <=> UDP + CMP (R00516). Catalysed by uridine kinase: I533_16310.
CMP <=> CDP. ATP + CMP <=> ADP + CDP (R00512, EC 2.7.4.25). Catalysed by CMP/dCMP kinase: I533_10420.
dCMP => Deoxycytidine. dCMP + H2O <=> Deoxycytidine + Orthophosphate (R01664, EC 3.1.3.89). Catalysed by 5'-deoxynucleotidase: I533_10985, I533_11045, I533_11390.
dCMP <=> dCDP. ATP + dCMP <=> ADP + dCDP (R01665, EC 2.7.4.25). Catalysed by CMP/dCMP kinase: I533_10420.
2'-Deoxy-5-hydroxymethylcytidine-5'-diphosphate => 2'-Deoxy-5-hydroxymethylcytidine-5'-triphosphate. 2'-Deoxy-5-hydroxymethylcytidine-5'-diphosphate + ATP <=> 2'-Deoxy-5-hydroxymethylcytidine-5'-triphosphate + ADP (R00139, EC 2.7.4.6). Catalysed by nucleoside-diphosphate kinase: I533_12980.
Deoxycytidine => Deoxyuridine. Deoxycytidine + H2O <=> Deoxyuridine + Ammonia (R02485, EC 3.5.4.5). Catalysed by cytidine deaminase: I533_09330.
dCTP => dUTP. dCTP + H2O <=> dUTP + Ammonia (R02325, EC 3.5.4.13). Catalysed by dCTP deaminase: dcd (I533_11740).
Cytidine => CMP. GTP + Cytidine <=> GDP + CMP (R00517, EC 2.7.1.48). Catalysed by uridine kinase: I533_16310.
Cytidine => CMP. dATP + Cytidine <=> dADP + CMP (R01548). Catalysed by uridine kinase: I533_16310.
Cytidine => Uridine. Cytidine + H2O <=> Uridine + Ammonia (R01878, EC 3.5.4.5). Catalysed by cytidine deaminase: I533_09330.
Cytidine => CMP. dGTP + Cytidine <=> dGDP + CMP (R02091). Catalysed by uridine kinase: I533_16310.
Cytidine => CMP. dCTP + Cytidine <=> dCDP + CMP (R02371). Catalysed by uridine kinase: I533_16310.
Cytidine => CMP. dUTP + Cytidine <=> dUDP + CMP (R02372). Catalysed by uridine kinase: I533_16310.

## Modules complete in this genome
Pyrimidine ribonucleotide biosynthesis, UMP => UDP/UTP,CDP/CTP (M00052)
Deoxyribonucleotide biosynthesis, ADP/GDP/CDP/UDP => dATP/dGTP/dCTP/dUTP (M00053)
Pyrimidine degradation, uracil => 3-hydroxypropanoate (M00939)
